One subsystem of allOutput (diCenzo-GC/S_meliloti_pSymA_swapping), a genome-scale metabolic model of an organism or community that the file does not name: 11 reactions and 10 genes.
The model file names no subsystems; reactions are grouped by the subsystem or pathway that their identifiers have in BiGG, VMH, KEGG or MetaCyc, so a group may be only a fragment of its pathway.

reaction | equation | compartment | EC | gene rule | PMID
ATP:pantothenate 4'-phosphotransferase | ATP + PAN <-> ADP + 4-phosphopantothenate | cytosol | 2.7.1.33 | smc02567 | -
phosphopantothenate-cysteine ligase | L-Cysteine + CTP + 4-phosphopantothenate -> PPi + CMP + (R)-4'-Phosphopantothenoyl-L-cysteine | cytosol | 6.3.2.5 | smc01161 | -
N-[(R)-4'-Phosphopantothenoyl]-L-cysteine carboxy-lyase | H+ + (R)-4'-Phosphopantothenoyl-L-cysteine -> CO2 + Phosphopantetheine | cytosol | 4.1.1.36 | smc01161 and smc01161 | -
ATP:pantetheine-4'-phosphate adenylyltransferase | ATP + Phosphopantetheine <-> PPi + Dephospho-CoA | cytosol | 2.7.7.3 | smc01209 | -
ATP:dephospho-CoA 3'-phosphotransferase | ATP + Dephospho-CoA -> ADP + CoA | cytosol | 2.7.1.24 | smc02790 | -
4 Phosphopantothenate L cysteine ligase | ATP + L-Cysteine + 4-phosphopantothenate -> PPi + (R)-4'-Phosphopantothenoyl-L-cysteine + AMP | cytosol | 6.3.2.5, 6.3.2.51 | smc01161 | -
CoA:apo-[acyl-carrier-protein] pantetheinephosphotransferase | CoA + apo-ACP <-> ACP + Adenosine 3-5-bisphosphate | cytosol | 2.7.8.-, 2.7.8.7 | smc02654 | -
2,3-Dihydroxy-3-methylbutanoate:NADP+ oxidoreductase (isomerizing) | H+ + NADPH + ALCTT <-> NADP + 2,3-Dihydroxy-isovalerate | cytosol | 1.1.1.86 | smc04346 | -
2,3-Dihydroxy-3-methylbutanoate hydro-lyase | 2,3-Dihydroxy-isovalerate -> H2O + 3-Methyl-2-oxobutanoate | cytosol | 4.2.1.9 | smc04144 or smc04045 | -
5,10-Methylenetetrahydrofolate:3-methyl-2-oxobutanoate | H2O + 3-Methyl-2-oxobutanoate + 5-10-Methylenetetrahydrofolate <-> Tetrahydrofolate + 2-Dehydropantoate | cytosol | 2.1.2.11 | smc01881 or smb20821 | -
Pantoate NADP 2 oxidoreductase | NADP + Pantoate <-> H+ + NADPH + 2-Dehydropantoate | cytosol | 1.1.1.169 | smc04346 | -

Genes: smc02790, smc01161, smc04144, smc04045, smc02567, smc02654, smc04346, smc01881, smb20821, smc01209

Subsystem: Pantothenate and CoA biosynthesis